CS_bin_14_pep (JianfengLiu1/Biohydrogen_GEMs_iMeta): Fatty acid activation
Organism: an organism or community that the file does not name
3 reactions and 2 genes.
The model file names no subsystems; reactions are grouped by the subsystem or pathway that their identifiers have in BiGG, VMH, KEGG or MetaCyc, so a group may be only a fragment of its pathway.

1. Fatty acid  CoA ligase  hexadecanoate (FACOAL160), EC 6.2.1.3
   ATP + CoA + Hexadecanoate (n-C16:0) → AMP + Palmitoyl-CoA (n-C16:0CoA) + Diphosphate  (cytosol)
   Genes: CS_bin_14_GM000798 or CS_bin_14_GM000854
   Rhea 30751, 30752; KEGG R01280; MetaNetX MNXR99153

2. Fatty acid  CoA ligase  hexadecenoate (FACOAL161)
   ATP + CoA + Hexadecenoate (n-C16:1) → AMP + Hexadecenoyl-CoA (n-C16:1CoA) + Diphosphate  (cytosol)
   Genes: CS_bin_14_GM000798 or CS_bin_14_GM000854
   MetaNetX MNXR99156

3. Fatty acid  CoA ligase  octadecenoate (FACOAL181)
   ATP + CoA + Octadecenoate (n-C18:1) → AMP + Octadecenoyl-CoA (n-C18:1CoA) + Diphosphate  (cytosol)
   Genes: CS_bin_14_GM000798 or CS_bin_14_GM000854
   MetaNetX MNXR99168